One subsystem of Path2Models BMID000000141091, a genome-scale metabolic model of halophilic archaeon DL31: 6 reactions and 10 genes.
The model assigns no subsystems; reactions are grouped by the KEGG pathway of their KEGG reaction, so a group may be only a fragment of its pathway. Arrows are two-way because the pipeline did not curate directions.

1. alpha-D-Glucose 1-phosphate 1,6-phosphomutase, EC 5.4.2.10, 5.4.2.2, 5.4.2.5, 5.4.2.6, 5.4.2.8
   alpha-D-glucose 6-phosphate(2-) ⇌ alpha-D-glucose 1-phosphate(2-)  (intracellular)
   Genes: Halar_2854 or MetaCyc_GJDQ_2326_MONOMER

2. UTP:alpha-D-glucose-1-phosphate uridylyltransferase, EC 2.7.7.9
   H(+) + diphosphate(3-) + UDP-D-glucose(2-) ⇌ H(+) + UTP (3-) + alpha-D-glucose 1-phosphate(2-)  (intracellular)
   Genes: MetaCyc_GJDQ_1520_MONOMER

3. ATP:alpha-D-glucose 6-phosphotransferase, EC 2.7.1.1, 2.7.1.2
   H(+) + alpha-D-glucose 6-phosphate(2-) + ADP ⇌ ATP + alpha-D-glucose  (intracellular)
   Genes: Halar_3113

4. alpha-D-Glucose 6-phosphate phosphohydrolase, EC 3.1.3.9
   H2O + alpha-D-glucose 6-phosphate(2-) ⇌ phosphate + alpha-D-glucose  (intracellular)
   Genes: Halar_3113

5. UDP-glucose 4-epimerase, EC 5.1.3.2
   UDP-D-glucose(2-) ⇌ UDP-alpha-D-galactose  (intracellular)
   Genes: Halar_1615 or Halar_1696 or Halar_2518 or MetaCyc_GJDQ_908_MONOMER or MetaCyc_GJDQ_909_MONOMER

6. D-Galactonate hydro-lyase, EC 4.2.1.6
   D-galactonate ⇌ 2-dehydro-3-deoxy-D-galactonate + H2O  (intracellular)
   Genes: MetaCyc_GJDQ_298_MONOMER

Genes: Halar_2854, MetaCyc_GJDQ_2326_MONOMER, Halar_3113, Halar_1615, Halar_1696, Halar_2518, MetaCyc_GJDQ_908_MONOMER, MetaCyc_GJDQ_909_MONOMER, MetaCyc_GJDQ_1520_MONOMER, MetaCyc_GJDQ_298_MONOMER

Subsystem: Galactose metabolism